# Cardiolipin Biosynthesis CL(12:0/14:0/16:1(9Z)/20:0) (SMP0005438, PW006236)

Organism: Saccharomyces cerevisiae
Category: Metabolic

## Description
The biosynthesis of cardiolipin (CL) begins in the endoplasmic reticulum. Glycerone phosphate interacts with an NADPH resulting in the release of NADP and glycerol 3-phosphate. Glycerol 3-phosphate reacts with glycerol-3-phosphate O-acyltransferase resulting in the release of 1-acyl-sn-glycerol 3-phosphate (lysophosphatidic acid or LysoPA). The resulting compound reacts with an acyl-CoA via lysophosphatidate acyltransferase, resulting in the release of a phosphatidic acid (PA or 1,2-diacyl-sn-glycerol 3-phosphate). Phosphatidic acid is transported to the mitochondrial outer membrane. Once in, it gets transported into the mitochondrial inner membrane. The phosphatidic acid reacts with cytidine triphosphate through a phosphatidate cytidyltransferase resulting in the release of a CDP-diacylglycerol (CDP-DG). The resulting compound reacts with a glycerol 3-phosphate through a CDP-diacylglycerol-glycerol-3-phosphate 3-phosphatidyltransferase resulting in the release of cytidine monophosphate and phosphatidylglycerophosphate (PGP). PGP reacts with phosphatidylglycerophosphatase GEP4 resulting in the release of phosphatidylglycerol (PG). PG reacts with a CDP-DG through a cardiolipin synthase resulting in the release of CL and cytidine monophosphate. Cardiolipin remodelling begins with the removal of an acyl chain to form 1-monolysocardiolipin (1-MLCL) via the lipase Cld1p. This is followed by the enzyme Taz1p transferring an acyl chain from a phospholipid (e.g. phosphatidylcholine) to reform cardiolipin.

## Proteins
Glycerol-3-phosphate O-acyltransferase 2 (GPT2, P36148); Glycerol-3-phosphate O-acyltransferase 1 (SCT1, P32784); acyl-CoA:lyso-phospholipid acyltransferase (ALE1, Q08548); Probable 1-acyl-sn-glycerol-3-phosphate acyltransferase (SLC1, P33333); Lipase 4 (TGL4, P36165); Lysophosphatidic acid:oleoyl-CoA acyltransferase 1 (LOA1, Q06508); Lipase 5 (TGL5, Q12043); CDP-diacylglycerol--glycerol-3-phosphate 3-phosphatidyltransferase (PGS1, P25578); Phosphatidate cytidylyltransferase, mitochondrial (TAM41, P53230); Phosphatidylglycerophosphatase GEP4, mitochondrial (GEP4, P38812); Protein UPS1, mitochondrial (UPS1, Q05776); Mitochondrial distribution and morphology protein 34 (MDM34, P53083); Phosphatidate cytidylyltransferase (CDS1, P38221); Mitochondrial distribution and morphology protein 35 (MDM35, O60200); Maintenance of mitochondrial morphology protein 1 (MMM1, P41800); Mitochondrial distribution and morphology protein 10 (MDM10, P18409); Mitochondrial distribution and morphology protein 12 (MDM12, Q92328); Cardiolipin synthase (CMP-forming) (CRD1, Q07560); lipase Cldp1 (CENPK1137D_3078, N1P9W4); transacylase Taz1p (CENPK1137D_1833, N1NWI7)

## Metabolites
(2E)-Hexadecenoyl-CoA; 1-MLCL(0:0/12:0/14:0/16:1(9Z)); 1-palmitoylglycerol 3-phosphate; 2-MLCL(12:0/14:0/16:1(9Z)/0:0); CDP-DG(12:0/14:0); CDP-DG(16:1(9Z)/20:0); CL(12:0/14:0/16:1(9Z)/20:0); Coenzyme A; Cytidine monophosphate; Cytidine triphosphate; Glycerol 3-phosphate; Glycerone phosphate; Hydrogen Ion; NADP; NADPH; PA(12:0/14:0); PG(16:0/16:0); PGP(16:0/16:0); Palmityl-CoA; Phosphate; Pyrophosphate; Water

## Steps
1. Hydrogen Ion + Glycerone phosphate + NADPH => NADP + Glycerol 3-phosphate
2. (2E)-Hexadecenoyl-CoA + Glycerol 3-phosphate => Coenzyme A + 1-palmitoylglycerol 3-phosphate; enzyme: Glycerol-3-phosphate O-acyltransferase (GPT2, SCT1)
3. Palmityl-CoA + 1-palmitoylglycerol 3-phosphate => Coenzyme A + PA(12:0/14:0); enzyme: oleoyl-CoA: lysophosphatidate acyltransferase (LOA1, ALE1, TGL4, SLC1, TGL5)
4. Transport: PA(12:0/14:0) [Mitochondrial Outer Membrane] => PA(12:0/14:0) [Inner Membrane]; transporter: Ups1/Mdm35p heterodimer (UPS1, MDM35)
5. Transport: PA(12:0/14:0) [Endoplasmic Reticulum] => PA(12:0/14:0) [Mitochondrial Outer Membrane]; transporter: ERMES COMPLEX (MMM1, MDM12, MDM10, MDM34)
6. Cytidine triphosphate + Hydrogen Ion + PA(12:0/14:0) => CDP-DG(12:0/14:0) + Pyrophosphate; enzyme: Phosphatidate cytidylyltransferase (CDS1, TAM41); EC 2.7.7.41
7. CDP-DG(12:0/14:0) + Glycerol 3-phosphate => Cytidine monophosphate + PGP(16:0/16:0) + Hydrogen Ion; enzyme: CDP-diacylglycerol--glycerol-3-phosphate 3-phosphatidyltransferase (PGS1); EC 2.7.8.5
8. Water + PGP(16:0/16:0) => PG(16:0/16:0) + Phosphate; enzyme: Phosphatidylglycerophosphatase GEP4, mitochondrial (GEP4); EC 3.1.3.27
9. CDP-DG(16:1(9Z)/20:0) + PG(16:0/16:0) => Cytidine monophosphate + Hydrogen Ion + CL(12:0/14:0/16:1(9Z)/20:0); enzyme: Cardiolipin synthase (CMP-forming) (CRD1); EC 2.7.8.41
10. CL(12:0/14:0/16:1(9Z)/20:0) => CL(12:0/14:0/16:1(9Z)/20:0) (the change is not specified)
11. CL(12:0/14:0/16:1(9Z)/20:0) => 1-MLCL(0:0/12:0/14:0/16:1(9Z)); enzyme: lipase Cldp1 (CENPK1137D_3078)
12. 1-MLCL(0:0/12:0/14:0/16:1(9Z)) => 2-MLCL(12:0/14:0/16:1(9Z)/0:0)
13. 2-MLCL(12:0/14:0/16:1(9Z)/0:0) => 2-MLCL(12:0/14:0/16:1(9Z)/0:0) (the change is not specified)
14. 2-MLCL(12:0/14:0/16:1(9Z)/0:0) => CL(12:0/14:0/16:1(9Z)/20:0); enzyme: transacylase Taz1p (CENPK1137D_1833)